Pyrimidine catabolism in Escherichia coli 96 0932
Subsystem of AGORA2 Escherichia coli 96 0932, a genome-scale metabolic model of Escherichia coli 96 0932, version 2.01. It holds 16 reactions and 18 genes.

1. ATP:2-deoxy-5-hydroxymethylcytidine-5-diphosphate phosphotransferase
   2-Deoxy-5-hydroxymethylcytidine-5-diphosphate + ATP ⇌ 2-Deoxy-5-hydroxymethylcytidine-5-triphosphate + ADP  (cytosol)
   Genes: WP_000963837.1

2. Cytosine Deaminase, EC 3.5.4.1
   cytosine + H2O + H+ → Ammonium + uracil  (cytosol)
   Genes: WP_001301830.1 or EC960932_RS21415

3. Pyrimidine-Nucleoside Phosphorylase (Uracil), EC 2.4.2.2, 2.4.2.3
   phosphate + Uridine ⇌ alpha-D-Ribose 1-phosphate + uracil  (cytosol)
   Genes: WP_000045180.1 or EC960932_RS02320

4. dCTP aminohydrolase (dUMP-forming)
   dCTP + 2 H2O → dUMP + Ammonium + Diphosphate  (cytosol)
   Genes: WP_000553550.1 or EC960932_RS10595

5. 5-Nucleotidase (dUMP), EC 3.1.3.5, 3.1.3.89
   dUMP + H2O → Deoxyuridine + phosphate  (cytosol)
   Genes: EC960932_RS20700 or EC960932_RS07855

6. Dihydropyrimidinase (5, 6-Dihydrouracil), EC 3.5.2.2
   5,6-dihydrouracil + H2O → N-carbamoyl-beta-alaninate + H+  (cytosol)
   Genes: EC960932_RS00635

7. Dihydropyrimidinase (Dihydrothymine), EC 3.5.2.2
   5,6-dihydrothymine + H2O → 3-Ureidoisobutyrate + H+  (cytosol)
   Genes: EC960932_RS00635

8. DUTP Diphosphatase, EC 3.6.1.-, 3.6.1.23, 3.6.1.9
   dUTP + H2O → dUMP + H+ + Diphosphate  (cytosol)
   Genes: (WP_000976070.1 or EC960932_RS03425) or (WP_001281927.1 or EC960932_RS06275 or WP_001301859.1)

9. 5-Methylcytosine aminohydrolase, EC 3.5.4.1
   5-Methylcytosine + H2O + H+ → Ammonium + Thymine  (cytosol)
   Genes: WP_001301830.1 or EC960932_RS21415

10. Thymidine Phosphorylase, EC 2.4.2.2, 2.4.2.4
   phosphate + Thymidine ⇌ 2-Deoxy-D-ribose 1-phosphate + Thymine  (cytosol)
   Genes: WP_000477811.1 or EC960932_RS23510

11. 5-Nucleotidase (UMP), EC 3.1.3.5
   H2O + UMP → phosphate + Uridine  (cytosol)
   Genes: EC960932_RS20700

12. 5-Nucleotidase (dCMP), EC 3.1.3.5, 3.1.3.89
   dCMP + H2O → Deoxycytidine + phosphate  (cytosol)
   Genes: EC960932_RS20700

13. Deoxycytidine Deaminase, EC 3.5.4.5
   Deoxycytidine + H2O + H+ → Deoxyuridine + Ammonium  (cytosol)
   Genes: (WP_000553550.1 or EC960932_RS10595) or EC960932_RS20430

14. 5-Nucleotidase (CMP), EC 3.1.3.5, 3.1.3.91
   CMP + H2O → Cytidine + phosphate  (cytosol)
   Genes: EC960932_RS20700

15. Cytidine Deaminase, EC 3.5.4.5
   Cytidine + H2O + H+ → Ammonium + Uridine  (cytosol)
   Genes: (WP_000553550.1 or EC960932_RS10595) or EC960932_RS20430

16. 5-Nucleotidase (dTMP), EC 3.1.3.35, 3.1.3.5, 3.1.3.89
   dTMP + H2O → phosphate + Thymidine  (cytosol)
   Genes: EC960932_RS20700